Biosynthesis of cofactors - Niallia circulans (part 1 of 2)
KEGG pathway bcir01240
Organism: Niallia circulans (Prokaryotes > Bacteria > Bacilli > Niallia)
Projected from a reference pathway through KEGG orthologs, so not all of it need apply to this organism.
Class: Pathway map

Heme biosynthesis, bacteria, glutamyl-tRNA => coproporphyrin III => heme (module M00926, complete in this genome):
1. L-Glutamyl-tRNA(Glu) => (S)-4-Amino-5-oxopentanoate. L-Glutamyl-tRNA(Glu) + NADPH + H+ <=> (S)-4-Amino-5-oxopentanoate + tRNA(Glu) + NADP+ (R04109, EC 1.2.1.70). Catalysed by glutamyl-tRNA reductase: C2I06_11035.
2. (S)-4-Amino-5-oxopentanoate => 5-Aminolevulinate. 5-Aminolevulinate <=> (S)-4-Amino-5-oxopentanoate (R02272, EC 5.4.3.8). Catalysed by glutamate-1-semialdehyde 2,1-aminomutase: hemL (C2I06_11010), C2I06_23205.
3. 5-Aminolevulinate => Porphobilinogen. 2 5-Aminolevulinate <=> Porphobilinogen + 2 H2O (R00036, EC 4.2.1.24). Catalysed by porphobilinogen synthase: C2I06_11015.
4. Porphobilinogen => Hydroxymethylbilane. 4 Porphobilinogen + H2O <=> Hydroxymethylbilane + 4 Ammonia (R00084, EC 2.5.1.61). Catalysed by hydroxymethylbilane synthase: C2I06_11025.
5. Hydroxymethylbilane => Uroporphyrinogen III. Hydroxymethylbilane <=> Uroporphyrinogen III + H2O (R03165, EC 4.2.1.75). Catalysed by uroporphyrinogen-III synthase: C2I06_11020; uroporphyrinogen III methyltransferase / synthase: cobA (C2I06_01475).
6. Uroporphyrinogen III => Coproporphyrinogen III. Uroporphyrinogen III <=> Coproporphyrinogen III + 4 CO2 (R03197, EC 4.1.1.37). Catalysed by uroporphyrinogen decarboxylase: C2I06_00160.
7. Coproporphyrinogen III => Coproporphyrin III. Coproporphyrinogen III + 3 Oxygen <=> Coproporphyrin III + 3 Hydrogen peroxide (R04178, EC 1.3.3.15). Catalysed by protoporphyrinogen/coproporphyrinogen III oxidase: C2I06_20590.
8. Coproporphyrin III => Fe-coproporphyrin III. Fe-coproporphyrin III + 2 H+ <=> Coproporphyrin III + Fe2+ (R11329, EC 4.99.1.9). Catalysed by protoporphyrin/coproporphyrin ferrochelatase: hemH (C2I06_00165).
9. Fe-coproporphyrin III => Heme. Fe-coproporphyrin III + 2 Hydrogen peroxide <=> Heme + 2 CO2 + 4 H2O (R11522, EC 1.3.98.5). Catalysed by hydrogen peroxide-dependent heme synthase: C2I06_17085.

Tetrahydrofolate biosynthesis, GTP => THF (module M00126, complete in this genome):
1. GTP => Formamidopyrimidine nucleoside triphosphate. GTP + H2O <=> Formamidopyrimidine nucleoside triphosphate (R00428, EC 3.5.4.16). Catalysed by GTP cyclohydrolase IA: folE (C2I06_01875).
2. Formamidopyrimidine nucleoside triphosphate => 2,5-Diaminopyrimidine nucleoside triphosphate. Formamidopyrimidine nucleoside triphosphate + H2O <=> 2,5-Diaminopyrimidine nucleoside triphosphate + Formate (R05046, EC 3.5.4.16). Catalysed by GTP cyclohydrolase IA: folE.
3. 2,5-Diaminopyrimidine nucleoside triphosphate <=> 2,5-Diamino-6-(5'-triphosphoryl-3',4'-trihydroxy-2'-oxopentyl)-amino-4-oxopyrimidine (R05048, EC 3.5.4.16). Catalysed by GTP cyclohydrolase IA: folE.
4. 2,5-Diamino-6-(5'-triphosphoryl-3',4'-trihydroxy-2'-oxopentyl)-amino-4-oxopyrimidine => 7,8-Dihydroneopterin 3'-triphosphate. 7,8-Dihydroneopterin 3'-triphosphate + H2O <=> 2,5-Diamino-6-(5'-triphosphoryl-3',4'-trihydroxy-2'-oxopentyl)-amino-4-oxopyrimidine (R04639, EC 3.5.4.16). Catalysed by GTP cyclohydrolase IA: folE.
5. 7,8-Dihydroneopterin 3'-triphosphate => Dihydroneopterin phosphate. 7,8-Dihydroneopterin 3'-triphosphate + H2O <=> Dihydroneopterin phosphate + Diphosphate (R04638, EC 3.6.1.67). Catalysed by dihydroneopterin triphosphate diphosphatase: C2I06_07250.
6. Dihydroneopterin phosphate => 7,8-Dihydroneopterin. Reaction R04621. No gene is listed for this step.
Alternative to steps 5-6: 7,8-Dihydroneopterin 3'-triphosphate => 7,8-Dihydroneopterin. 7,8-Dihydroneopterin 3'-triphosphate + 3 H2O <=> 7,8-Dihydroneopterin + 3 Orthophosphate (R04620, EC 3.1.3.1). Catalysed by alkaline phosphatase: C2I06_09160, C2I06_22005.
7. 7,8-Dihydroneopterin => 6-(Hydroxymethyl)-7,8-dihydropterin. 7,8-Dihydroneopterin <=> Glycolaldehyde + 6-(Hydroxymethyl)-7,8-dihydropterin (R03504, EC 4.1.2.25). Catalysed by 7,8-dihydroneopterin aldolase/epimerase/oxygenase: folB (C2I06_19175).
8. 6-(Hydroxymethyl)-7,8-dihydropterin => 6-Hydroxymethyl-7,8-dihydropterin diphosphate. ATP + 6-(Hydroxymethyl)-7,8-dihydropterin <=> AMP + 6-Hydroxymethyl-7,8-dihydropterin diphosphate (R03503, EC 2.7.6.3). Catalysed by 2-amino-4-hydroxy-6-hydroxymethyldihydropteridine diphosphokinase: folK (C2I06_19180).
9. From the product of step 7: 6-(Hydroxymethyl)-7,8-dihydropterin => Dihydropteroate. 6-(Hydroxymethyl)-7,8-dihydropterin + 4-Aminobenzoate <=> Dihydropteroate + H2O (R03066, EC 2.5.1.15). Catalysed by dihydropteroate synthase: folP (C2I06_19170).
10. From the product of step 8: 6-Hydroxymethyl-7,8-dihydropterin diphosphate => Dihydropteroate. 6-Hydroxymethyl-7,8-dihydropterin diphosphate + 4-Aminobenzoate <=> Diphosphate + Dihydropteroate (R03067, EC 2.5.1.15). Catalysed by dihydropteroate synthase: folP.
11. Dihydropteroate => Dihydrofolate. ATP + Dihydropteroate + L-Glutamate <=> ADP + Orthophosphate + Dihydrofolate (R02237, EC 6.3.2.12, 6.3.2.17). Catalysed by dihydrofolate synthase / folylpolyglutamate synthase: C2I06_10965.
12. Dihydrofolate <=> Tetrahydrofolate. Tetrahydrofolate + NAD+ <=> Dihydrofolate + NADH + H+ (R00936, EC 1.5.1.3). Catalysed by dihydrofolate reductase: C2I06_07740. Alternatively: Tetrahydrofolate + NADP+ <=> Dihydrofolate + NADPH + H+ (R00939, EC 1.5.1.3). Catalysed by dihydrofolate reductase: C2I06_07740.

Siroheme biosynthesis, glutamyl-tRNA => siroheme (module M00846, complete in this genome):
1. L-Glutamyl-tRNA(Glu) => (S)-4-Amino-5-oxopentanoate. Reaction R04109 (C2I06_11035), as in step 1 of module M00926.
2. (S)-4-Amino-5-oxopentanoate => 5-Aminolevulinate. Reaction R02272 (hemL, C2I06_23205), as in step 2 of module M00926.
3. 5-Aminolevulinate => Porphobilinogen. Reaction R00036 (C2I06_11015), as in step 3 of module M00926.
4. Porphobilinogen => Hydroxymethylbilane. Reaction R00084 (C2I06_11025), as in step 4 of module M00926.
5. Hydroxymethylbilane => Uroporphyrinogen III. Reaction R03165 (C2I06_11020, cobA), as in step 5 of module M00926.
6. Uroporphyrinogen III => Precorrin 2. 2 S-Adenosyl-L-methionine + Uroporphyrinogen III <=> 2 S-Adenosyl-L-homocysteine + Precorrin 2 (R03194, EC 2.1.1.107). Catalysed by uroporphyrin-III C-methyltransferase: cobA (C2I06_20290); uroporphyrinogen III methyltransferase / synthase: cobA.
7. Precorrin 2 => Sirohydrochlorin. Precorrin 2 + NAD+ <=> Sirohydrochlorin + NADH + H+ (R03947, EC 1.3.1.76). Catalysed by precorrin-2 dehydrogenase: C2I06_20300.
8. Sirohydrochlorin => Siroheme. Siroheme + 2 H+ <=> Fe2+ + Sirohydrochlorin (R02864, EC 4.99.1.4). Catalysed by sirohydrochlorin ferrochelatase: C2I06_01480, C2I06_20295.

Pyrimidine ribonucleotide biosynthesis, UMP => UDP/UTP,CDP/CTP (module M00052, complete in this genome):
1. UMP <=> UDP. ATP + UMP <=> ADP + UDP (R00158, EC 2.7.4.22). Catalysed by uridylate kinase: C2I06_03640.
2. UDP <=> UTP. ATP + UDP <=> ADP + UTP (R00156, EC 2.7.4.6). Catalysed by nucleoside-diphosphate kinase: C2I06_08255.
3. UTP => CTP. ATP + UTP + Ammonia <=> ADP + Orthophosphate + CTP (R00571, EC 6.3.4.2). Catalysed by CTP synthase: C2I06_16915. Alternatively: ATP + UTP + L-Glutamine + H2O <=> ADP + Orthophosphate + CTP + L-Glutamate (R00573, EC 6.3.4.2). Catalysed by CTP synthase: C2I06_16915.
4. CTP <=> CDP. ATP + CDP <=> ADP + CTP (R00570, EC 2.7.4.6). Catalysed by nucleoside-diphosphate kinase: C2I06_08255.

NAD biosynthesis, aspartate => quinolinate => NAD (module M00115, complete in this genome):
1. L-Aspartate => Iminoaspartate. L-Aspartate + Oxygen <=> Iminoaspartate + Hydrogen peroxide (R00481, EC 1.4.3.16). Catalysed by L-aspartate oxidase: C2I06_05280.
2. Iminoaspartate => Quinolinate. Quinolinate + 2 H2O + Orthophosphate <=> Iminoaspartate + Glycerone phosphate (R04292, EC 2.5.1.72). Catalysed by quinolinate synthase: C2I06_05290.
3. Quinolinate => Nicotinate D-ribonucleotide. Nicotinate D-ribonucleotide + Diphosphate + CO2 <=> Quinolinate + 5-Phospho-alpha-D-ribose 1-diphosphate (R03348, EC 2.4.2.19). Catalysed by nicotinate-nucleotide pyrophosphorylase (carboxylating): C2I06_05285.
4. Nicotinate D-ribonucleotide => Deamino-NAD+. ATP + Nicotinate D-ribonucleotide <=> Diphosphate + Deamino-NAD+ (R03005, EC 2.7.7.18). Catalysed by nicotinate-nucleotide adenylyltransferase: nadD (C2I06_02000), C2I06_10160.
5. Deamino-NAD+ => NAD+. ATP + Deamino-NAD+ + Ammonia <=> AMP + Diphosphate + NAD+ (R00189, EC 6.3.1.5). Catalysed by NAD+ synthase: C2I06_05885.

Coenzyme A biosynthesis, pantothenate => CoA (module M00120, complete in this genome):
1. Pantothenate => D-4'-Phosphopantothenate. ATP + Pantothenate <=> ADP + D-4'-Phosphopantothenate (R03018, EC 2.7.1.33). Catalysed by type III pantothenate kinase: C2I06_19140.
2. D-4'-Phosphopantothenate => (R)-4'-Phosphopantothenoyl-L-cysteine. CTP + D-4'-Phosphopantothenate + L-Cysteine <=> CMP + Diphosphate + (R)-4'-Phosphopantothenoyl-L-cysteine (R04231, EC 6.3.2.5). Catalysed by phosphopantothenoylcysteine decarboxylase / phosphopantothenate---cysteine ligase: coaBC (C2I06_03150).
3. (R)-4'-Phosphopantothenoyl-L-cysteine => Pantetheine 4'-phosphate. (R)-4'-Phosphopantothenoyl-L-cysteine <=> Pantetheine 4'-phosphate + CO2 (R03269, EC 4.1.1.36). Catalysed by phosphopantothenoylcysteine decarboxylase / phosphopantothenate---cysteine ligase: coaBC.
4. Pantetheine 4'-phosphate => Dephospho-CoA. ATP + Pantetheine 4'-phosphate <=> Diphosphate + Dephospho-CoA (R03035, EC 2.7.7.3). Catalysed by pantetheine-phosphate adenylyltransferase: C2I06_02860.
5. Dephospho-CoA => CoA. ATP + Dephospho-CoA <=> ADP + CoA (R00130, EC 2.7.1.24). Catalysed by dephospho-CoA kinase: C2I06_11375.

Molybdenum cofactor biosynthesis, GTP => molybdenum cofactor (module M00880, complete in this genome):
1. GTP => (8S)-3',8-Cyclo-7,8-dihydroguanosine 5'-triphosphate. GTP + S-Adenosyl-L-methionine + Reduced acceptor <=> (8S)-3',8-Cyclo-7,8-dihydroguanosine 5'-triphosphate + 5'-Deoxyadenosine + L-Methionine + Acceptor (R09394, EC 4.1.99.22). Catalysed by GTP 3',8-cyclase: moaA (C2I06_00455), moaA (C2I06_18260).
2. (8S)-3',8-Cyclo-7,8-dihydroguanosine 5'-triphosphate => Precursor Z. (8S)-3',8-Cyclo-7,8-dihydroguanosine 5'-triphosphate + H2O <=> Precursor Z + Diphosphate (R11372, EC 4.6.1.17). Catalysed by cyclic pyranopterin monophosphate synthase: moaC (C2I06_18300), moaC (C2I06_21165).
3. Precursor Z => Molybdopterin. Precursor Z + 2 Thiocarboxy-[sulfur-carrier protein] <=> Molybdopterin + 2 Sulfur-carrier protein (R09395, EC 2.8.1.12). Catalysed by molybdopterin synthase catalytic subunit: C2I06_17135, C2I06_18245.
4. Molybdopterin => Adenylated molybdopterin. ATP + Molybdopterin <=> Diphosphate + Adenylated molybdopterin (R09726, EC 2.7.7.75). Catalysed by molybdopterin adenylyltransferase: C2I06_11605.
5. Adenylated molybdopterin => Molybdoenzyme molybdenum cofactor. Adenylated molybdopterin + Molybdate <=> Molybdoenzyme molybdenum cofactor + AMP + H2O (R09735, EC 2.10.1.1). Catalysed by molybdopterin molybdotransferase: C2I06_00460, C2I06_18250.

Adenine ribonucleotide biosynthesis, IMP => ADP,ATP (module M00049, complete in this genome):
1. IMP => N6-(1,2-Dicarboxyethyl)-AMP. GTP + IMP + L-Aspartate <=> GDP + Orthophosphate + N6-(1,2-Dicarboxyethyl)-AMP (R01135, EC 6.3.4.4). Catalysed by adenylosuccinate synthase: C2I06_18565.
2. N6-(1,2-Dicarboxyethyl)-AMP => AMP. N6-(1,2-Dicarboxyethyl)-AMP <=> Fumarate + AMP (R01083, EC 4.3.2.2). Catalysed by adenylosuccinate lyase: C2I06_21710.
3. AMP => ADP. ATP + AMP <=> 2 ADP (R00127, EC 2.7.4.3). Catalysed by adenylate kinase: C2I06_19535.
4. ADP => ATP. ATP + NDP <=> ADP + Nucleoside triphosphate (R00331, EC 2.7.4.6). Catalysed by nucleoside-diphosphate kinase: C2I06_08255.

C1-unit interconversion, prokaryotes (module M00140, complete in this genome):
1. Tetrahydrofolate => 5,10-Methylenetetrahydrofolate. 5,10-Methylenetetrahydrofolate + Glycine + H2O <=> Tetrahydrofolate + L-Serine (R00945, EC 2.1.2.1). Catalysed by glycine hydroxymethyltransferase: C2I06_16775.
2. 5,10-Methylenetetrahydrofolate <=> 5,10-Methenyltetrahydrofolate. 5,10-Methylenetetrahydrofolate + NADP+ <=> 5,10-Methenyltetrahydrofolate + NADPH (R01220, EC 1.5.1.5). Catalysed by methylenetetrahydrofolate dehydrogenase (NADP+) / methenyltetrahydrofolate cyclohydrolase: C2I06_07490.
3. 5,10-Methenyltetrahydrofolate <=> 10-Formyltetrahydrofolate. 5,10-Methenyltetrahydrofolate + H2O <=> 10-Formyltetrahydrofolate + H+ (R01655, EC 3.5.4.9). Catalysed by methylenetetrahydrofolate dehydrogenase (NADP+) / methenyltetrahydrofolate cyclohydrolase: C2I06_07490.
4. 10-Formyltetrahydrofolate => Tetrahydrofolate. Tetrahydrofolate + Formate + ATP <=> ADP + Orthophosphate + 10-Formyltetrahydrofolate (R00943, EC 6.3.4.3). Catalysed by formate--tetrahydrofolate ligase: C2I06_07865.

Lipoic acid biosynthesis, animals and bacteria, octanoyl-ACP => dihydrolipoyl-H => dihydrolipoyl-E2 (module M00883, complete in this genome):
1. Octanoyl-[acp] => [Glycine cleavage system H]-N6-octanoyl-L-lysine. Octanoyl-[acp] + Glycine cleavage system H <=> [Glycine cleavage system H]-N6-octanoyl-L-lysine + Acyl-carrier protein (R12428, EC 2.3.1.181). Catalysed by lipoyl(octanoyl) transferase: C2I06_09300.
2. [Glycine cleavage system H]-N6-octanoyl-L-lysine => Dihydrolipoylprotein. [Glycine cleavage system H]-N6-octanoyl-L-lysine + [Fe-S] cluster scaffold protein carrying a [4Fe-4S]2+ cluster + 2 S-Adenosyl-L-methionine + 2 Reduced [2Fe-2S] ferredoxin + 8 H+ <=> Dihydrolipoylprotein + [Fe-S] cluster scaffold protein + 2 Hydrogen sulfide + 4 Fe2+ + 2 L-Methionine + 2 5'-Deoxyadenosine + 2 Oxidized [2Fe-2S] ferredoxin (R12424, EC 2.8.1.8). Catalysed by lipoyl synthase: lipA (C2I06_12665).
3. Dihydrolipoylprotein => Enzyme N6-(dihydrolipoyl)lysine. Dihydrolipoylprotein + Lipoyl-carrier protein E2 <=> Glycine cleavage system H + Enzyme N6-(dihydrolipoyl)lysine (R12432, EC 2.3.1.204). Catalysed by lipoyl-[GcvH]:protein N-lipoyltransferase: C2I06_17075.

Heme biosynthesis, plants and bacteria, glutamate => heme (module M00121, partly present):
1. L-Glutamate => L-Glutamyl-tRNA(Glu). tRNA(Glu) + L-Glutamate + ATP <=> L-Glutamyl-tRNA(Glu) + Diphosphate + AMP (R05578, EC 6.1.1.24). Catalysed by nondiscriminating glutamyl-tRNA synthetase: C2I06_19315.
2. L-Glutamyl-tRNA(Glu) => (S)-4-Amino-5-oxopentanoate. Reaction R04109 (C2I06_11035), as in step 1 of module M00926.
3. (S)-4-Amino-5-oxopentanoate => 5-Aminolevulinate. Reaction R02272 (hemL, C2I06_23205), as in step 2 of module M00926.
4. 5-Aminolevulinate => Porphobilinogen. Reaction R00036 (C2I06_11015), as in step 3 of module M00926.
5. Porphobilinogen => Hydroxymethylbilane. Reaction R00084 (C2I06_11025), as in step 4 of module M00926.
6. Hydroxymethylbilane => Uroporphyrinogen III. Reaction R03165 (C2I06_11020, cobA), as in step 5 of module M00926.
7. Uroporphyrinogen III => Coproporphyrinogen III. Reaction R03197 (C2I06_00160), as in step 6 of module M00926.
8. Coproporphyrinogen III => Protoporphyrinogen IX. Coproporphyrinogen III + 2 S-Adenosyl-L-methionine <=> Protoporphyrinogen IX + 2 CO2 + 2 L-Methionine + 2 5'-Deoxyadenosine (R06895, EC 1.3.98.3). Catalysed by oxygen-independent coproporphyrinogen III oxidase: C2I06_00030, C2I06_10095.
9. Protoporphyrinogen IX => Protoporphyrin. Protoporphyrinogen IX + 3 Oxygen <=> Protoporphyrin + 3 Hydrogen peroxide (R03222, EC 1.3.3.4). Catalysed by protoporphyrinogen/coproporphyrinogen III oxidase: C2I06_20590.
10. Protoporphyrin => Heme. Protoporphyrin + Fe2+ <=> Heme + 2 H+ (R00310, EC 4.98.1.1). Catalysed by protoporphyrin/coproporphyrin ferrochelatase: hemH.

Riboflavin biosynthesis, plants and bacteria, GTP => riboflavin/FMN/FAD (module M00125, partly present):
1. GTP => 2,5-Diamino-6-(5-phospho-D-ribosylamino)pyrimidin-4(3H)-one. GTP + 4 H2O <=> Formate + 2,5-Diamino-6-(5-phospho-D-ribosylamino)pyrimidin-4(3H)-one + 2 Orthophosphate (R00425, EC 3.5.4.25). Catalysed by 3,4-dihydroxy 2-butanone 4-phosphate synthase / GTP cyclohydrolase II: ribB (C2I06_06170).
2. 2,5-Diamino-6-(5-phospho-D-ribosylamino)pyrimidin-4(3H)-one => 5-Amino-6-(5'-phosphoribosylamino)uracil. 2,5-Diamino-6-(5-phospho-D-ribosylamino)pyrimidin-4(3H)-one + H2O <=> 5-Amino-6-(5'-phosphoribosylamino)uracil + Ammonia (R03459, EC 3.5.4.26). Catalysed by diaminohydroxyphosphoribosylaminopyrimidine deaminase / 5-amino-6-(5-phosphoribosylamino)uracil reductase: ribD (C2I06_12280).
3. 5-Amino-6-(5'-phosphoribosylamino)uracil => 5-Amino-6-(5'-phospho-D-ribitylamino)uracil. 5-Amino-6-(5'-phospho-D-ribitylamino)uracil + NADP+ <=> 5-Amino-6-(5'-phosphoribosylamino)uracil + NADPH + H+ (R03458, EC 1.1.1.193). Catalysed by diaminohydroxyphosphoribosylaminopyrimidine deaminase / 5-amino-6-(5-phosphoribosylamino)uracil reductase: ribD.
4. 5-Amino-6-(5'-phospho-D-ribitylamino)uracil => 5-Amino-6-(1-D-ribitylamino)uracil. 5-Amino-6-(5'-phospho-D-ribitylamino)uracil + H2O <=> 5-Amino-6-(1-D-ribitylamino)uracil + Orthophosphate (R07280, EC 3.1.3.104). Catalysed by 5-amino-6-(5-phospho-D-ribitylamino)uracil phosphatase: C2I06_00440, C2I06_06820.
5. New starting compound: D-Ribulose 5-phosphate => L-3,4-Dihydroxybutan-2-one 4-phosphate. D-Ribulose 5-phosphate <=> L-3,4-Dihydroxybutan-2-one 4-phosphate + Formate (R07281, EC 4.1.99.12). Catalysed by 3,4-dihydroxy 2-butanone 4-phosphate synthase: ribB.
6. 5-Amino-6-(1-D-ribitylamino)uracil + L-3,4-Dihydroxybutan-2-one 4-phosphate => 6,7-Dimethyl-8-(D-ribityl)lumazine. 5-Amino-6-(1-D-ribitylamino)uracil + L-3,4-Dihydroxybutan-2-one 4-phosphate <=> 6,7-Dimethyl-8-(D-ribityl)lumazine + 2 H2O + Orthophosphate (R04457, EC 2.5.1.78). Catalysed by 6,7-dimethyl-8-ribityllumazine synthase: C2I06_06165.
7. 6,7-Dimethyl-8-(D-ribityl)lumazine => Riboflavin. 2 6,7-Dimethyl-8-(D-ribityl)lumazine <=> Riboflavin + 5-Amino-6-(1-D-ribitylamino)uracil (R00066, EC 2.5.1.9). Catalysed by riboflavin synthase: C2I06_06175.
8. Riboflavin => FMN. ATP + Riboflavin <=> ADP + FMN (R00549, EC 2.7.1.26). Catalysed by riboflavin kinase / FMN adenylyltransferase: C2I06_03720.
9. FMN => FAD. ATP + FMN <=> Diphosphate + FAD (R00161, EC 2.7.7.2). Catalysed by riboflavin kinase / FMN adenylyltransferase: C2I06_03720.

Cobalamin biosynthesis, cobyrinate a,c-diamide => cobalamin (module M00122, partly present):
1. Cob(II)yrinate a,c diamide => Adenosyl cobyrinate a,c diamide. 2 ATP + 2 Cob(II)yrinate a,c diamide + [Reduced NADPH---hemoprotein reductase] <=> 2 Triphosphate + 2 Adenosyl cobyrinate a,c diamide + [Oxidized NADPH---hemoprotein reductase] (R12184, EC 2.5.1.17). Catalysed by cob(I)alamin adenosyltransferase: C2I06_20940.
2. Adenosyl cobyrinate a,c diamide => Adenosyl cobyrinate hexaamide. Adenosyl cobyrinate a,c diamide + 4 L-Glutamine + 4 ATP + 4 H2O <=> Adenosyl cobyrinate hexaamide + 4 L-Glutamate + 4 Orthophosphate + 4 ADP (R05225, EC 6.3.5.10). Catalysed by adenosylcobyric acid synthase: C2I06_20920.
3. Adenosyl cobyrinate hexaamide => Adenosyl cobinamide. ATP + Adenosyl cobyrinate hexaamide + (R)-1-Aminopropan-2-ol <=> ADP + Orthophosphate + Adenosyl cobinamide (R07302, EC 6.3.1.10). Catalysed by adenosylcobinamide-phosphate synthase: C2I06_20905.
4. Adenosyl cobinamide => Adenosyl cobinamide phosphate. Adenosyl cobinamide + ATP <=> Adenosyl cobinamide phosphate + ADP (R05221, EC 2.7.1.156). Catalysed by adenosylcobinamide kinase / adenosylcobinamide-phosphate guanylyltransferase: C2I06_20915, C2I06_20935. Alternatively: Adenosyl cobinamide + GTP <=> Adenosyl cobinamide phosphate + GDP (R06558, EC 2.7.1.156). Catalysed by adenosylcobinamide kinase / adenosylcobinamide-phosphate guanylyltransferase: C2I06_20915, C2I06_20935.
Alternative to steps 3-4: Adenosyl cobyrinate hexaamide => Adenosyl cobinamide phosphate. Adenosyl cobyrinate hexaamide + D-1-Aminopropan-2-ol O-phosphate + ATP <=> Adenosyl cobinamide phosphate + ADP + Orthophosphate (R06529, EC 6.3.1.10). Catalysed by adenosylcobinamide-phosphate synthase: C2I06_20905.
5. Adenosyl cobinamide phosphate => Adenosine-GDP-cobinamide. Adenosyl cobinamide phosphate + GTP <=> Adenosine-GDP-cobinamide + Diphosphate (R05222, EC 2.7.7.62). Catalysed by adenosylcobinamide kinase / adenosylcobinamide-phosphate guanylyltransferase: C2I06_20915, C2I06_20935.
6. New starting compound: Dimethylbenzimidazole => N1-(5-Phospho-alpha-D-ribosyl)-5,6-dimethylbenzimidazole. Reaction R04148. No gene is listed for this step.
